Glycerolipid metabolism in Saccharomyces cerevisiae S288C (part 1 of 2)
Subsystem of Model Exported from COBRA Toolbox (hongzhonglu/yeast_GEM_multi_omics_analysis), a genome-scale metabolic model of Saccharomyces cerevisiae S288C. It holds 247 reactions and 27 genes.

1. alcohol dehydrogenase (glycerol, NADP)
   D-glyceraldehyde + H+ + NADPH => glycerol + NADP(+)  (cytoplasm)
   Genes: YPR1 [YDR368W] or GRE3 [YHR104W]

2. glycerol dehydrogenase (NADP-dependent)
   glycerol + NADP(+) => glycerone + H+ + NADPH  (cytoplasm)
   Genes: GCY1 [YOR120W]

3. dihydroxyacetone kinase
   ATP + glycerone => ADP + dihydroxyacetone phosphate + H+  (cytoplasm)
   Genes: DAK2 [YFL053W] or DAK1 [YML070W]

4. glycerol-3-phosphatase
   glycerol 3-phosphate + H2O => glycerol + phosphate  (cytoplasm)
   Genes: GPP2 [YER062C] or GPP1 [YIL053W]

5. glycerol-3-phosphate acyltransferase (16:0), ER membrane
   2 H+ + palmitoyl-CoA + glycerol 3-phosphate => CoA + 1-acyl-sn-glycerol 3-phosphate (16:0)  (cytoplasm)
   Genes: SCT1 [YBL011W] or GPT2 [YKR067W]
   Note: model.S(1281,1000) curated (PR #222)

6. 1-acyl-sn-glycerol-3-phosphate acyltransferase (1-16:0, 2-16:1), ER membrane
   palmitoleoyl-CoA(4-) + 1-acyl-sn-glycerol 3-phosphate (16:0) => CoA + phosphatidate (1-16:0, 2-16:1)  (cytoplasm)
   Genes: ALE1 [YOR175C]

7. 1-acyl-sn-glycerol-3-phosphate acyltransferase (1-16:0, 2-18:1), ER membrane
   oleoyl-CoA + 1-acyl-sn-glycerol 3-phosphate (16:0) => CoA + phosphatidate (1-16:0, 2-18:1)  (cytoplasm)
   Genes: SLC1 [YDL052C] or ALE1 [YOR175C]

8. glycerol-3-phosphate acyltransferase (16:1), ER membrane
   2 H+ + palmitoleoyl-CoA(4-) + glycerol 3-phosphate => CoA + 1-acyl-sn-glycerol 3-phosphate (16:1)  (cytoplasm)
   Genes: SCT1 [YBL011W] or GPT2 [YKR067W]
   Note: model.S(1281,1001) curated (PR #222)

9. 1-acyl-sn-glycerol-3-phosphate acyltransferase (1-16:1, 2-16:1), ER membrane
   palmitoleoyl-CoA(4-) + 1-acyl-sn-glycerol 3-phosphate (16:1) => CoA + phosphatidate (1-16:1, 2-16:1)  (cytoplasm)
   Genes: ALE1 [YOR175C]

10. PA phosphatase (1-16:1, 2-16:1), ER membrane
   H2O + phosphatidate (1-16:1, 2-16:1) => 2 H+ + phosphate + diglyceride (1-16:1, 2-16:1)  (cytoplasm)
   Genes: PAH1 [YMR165C]
   Note: model.S(1281,1038) curated (PR #222)

11. diacylglycerol acyltransferase (1-16:1, 2-16:1, 3-16:0), ER membrane
   palmitoyl-CoA + diglyceride (1-16:1, 2-16:1) => CoA + triglyceride (1-16:1, 2-16:1, 3-16:0)  (cytoplasm)
   Genes: ARE1 [YCR048W] or ARE2 [YNR019W] or DGA1 [YOR245C]

12. diacylglycerol acyltransferase (1-16:1, 2-16:1, 3-16:1), ER membrane
   palmitoleoyl-CoA(4-) + diglyceride (1-16:1, 2-16:1) => CoA + triglyceride (1-16:1, 2-16:1, 3-16:1)  (cytoplasm)
   Genes: ARE1 [YCR048W] or ARE2 [YNR019W] or DGA1 [YOR245C]

13. PE (1-16:0, 2-16:1) diacylglycerol (1-16:1, 2-16:1) acyltransferase, ER membrane
   diglyceride (1-16:1, 2-16:1) + phosphatidylethanolamine (1-16:0, 2-16:1) <=> triglyceride (1-16:1, 2-16:1, 3-16:1) + 1-acylglycerophosphoethanolamine (16:0)  (cytoplasm)
   Genes: LRO1 [YNR008W]

14. PE (1-16:1, 2-16:1) diacylglycerol (1-16:1, 2-16:1) acyltransferase, ER membrane
   diglyceride (1-16:1, 2-16:1) + phosphatidylethanolamine (1-16:1, 2-16:1) <=> triglyceride (1-16:1, 2-16:1, 3-16:1) + 1-acylglycerophosphoethanolamine (16:1)  (cytoplasm)
   Genes: LRO1 [YNR008W]

15. PE (1-18:0, 2-16:1) diacylglycerol (1-16:1, 2-16:1) acyltransferase, ER membrane
   diglyceride (1-16:1, 2-16:1) + phosphatidylethanolamine (1-18:0, 2-16:1) <=> triglyceride (1-16:1, 2-16:1, 3-16:1) + 1-acylglycerophosphoethanolamine (18:0)  (cytoplasm)
   Genes: LRO1 [YNR008W]

16. PE (1-18:1, 2-16:1) diacylglycerol (1-16:1, 2-16:1) acyltransferase, ER membrane
   diglyceride (1-16:1, 2-16:1) + phosphatidylethanolamine (1-18:1, 2-16:1) <=> triglyceride (1-16:1, 2-16:1, 3-16:1) + 1-acylglycerophosphoethanolamine (18:1)  (cytoplasm)
   Genes: LRO1 [YNR008W]

17. PC (1-16:0, 2-16:1) diacylglycerol (1-16:1, 2-16:1) acyltransferase, ER membrane
   diglyceride (1-16:1, 2-16:1) + phosphatidylcholine (1-16:0, 2-16:1) <=> triglyceride (1-16:1, 2-16:1, 3-16:1) + 1-acylglycerophosphocholine (16:0)  (cytoplasm)
   Genes: LRO1 [YNR008W]

18. PC (1-16:1, 2-16:1) diacylglycerol (1-16:1, 2-16:1) acyltransferase, ER membrane
   diglyceride (1-16:1, 2-16:1) + phosphatidylcholine (1-16:1, 2-16:1) <=> triglyceride (1-16:1, 2-16:1, 3-16:1) + 1-acylglycerophosphocholine (16:1)  (cytoplasm)
   Genes: LRO1 [YNR008W]

19. PC (1-18:0, 2-16:1) diacylglycerol (1-16:1, 2-16:1) acyltransferase, ER membrane
   diglyceride (1-16:1, 2-16:1) + phosphatidylcholine (1-18:0, 2-16:1) <=> triglyceride (1-16:1, 2-16:1, 3-16:1) + 1-acylglycerophosphocholine (18:0)  (cytoplasm)
   Genes: LRO1 [YNR008W]

20. PC (1-18:1, 2-16:1) diacylglycerol (1-16:1, 2-16:1) acyltransferase, ER membrane
   diglyceride (1-16:1, 2-16:1) + phosphatidylcholine (1-18:1, 2-16:1) <=> triglyceride (1-16:1, 2-16:1, 3-16:1) + 1-acylglycerophosphocholine (18:1)  (cytoplasm)
   Genes: LRO1 [YNR008W]

21. PC (1-18:1, 2-16:1) diacylglycerol (1-16:0, 2-16:1) acyltransferase, ER membrane
   diglyceride (1-16:0, 2-16:1) + phosphatidylcholine (1-18:1, 2-16:1) <=> triglyceride (1-16:0, 2-16:1, 3-16:1) + 1-acylglycerophosphocholine (18:1)  (cytoplasm)
   Genes: LRO1 [YNR008W]

22. PE (1-16:0, 2-16:1) diacylglycerol (1-16:0, 2-16:1) acyltransferase, ER membrane
   diglyceride (1-16:0, 2-16:1) + phosphatidylethanolamine (1-16:0, 2-16:1) <=> triglyceride (1-16:0, 2-16:1, 3-16:1) + 1-acylglycerophosphoethanolamine (16:0)  (cytoplasm)
   Genes: LRO1 [YNR008W]

23. PE (1-16:1, 2-16:1) diacylglycerol (1-16:0, 2-16:1) acyltransferase, ER membrane
   diglyceride (1-16:0, 2-16:1) + phosphatidylethanolamine (1-16:1, 2-16:1) <=> triglyceride (1-16:0, 2-16:1, 3-16:1) + 1-acylglycerophosphoethanolamine (16:1)  (cytoplasm)
   Genes: LRO1 [YNR008W]

24. PE (1-18:0, 2-16:1) diacylglycerol (1-16:0, 2-16:1) acyltransferase, ER membrane
   diglyceride (1-16:0, 2-16:1) + phosphatidylethanolamine (1-18:0, 2-16:1) <=> triglyceride (1-16:0, 2-16:1, 3-16:1) + 1-acylglycerophosphoethanolamine (18:0)  (cytoplasm)
   Genes: LRO1 [YNR008W]

25. PE (1-18:1, 2-16:1) diacylglycerol (1-16:0, 2-16:1) acyltransferase, ER membrane
   diglyceride (1-16:0, 2-16:1) + phosphatidylethanolamine (1-18:1, 2-16:1) <=> triglyceride (1-16:0, 2-16:1, 3-16:1) + 1-acylglycerophosphoethanolamine (18:1)  (cytoplasm)
   Genes: LRO1 [YNR008W]

26. PC (1-16:0, 2-16:1) diacylglycerol (1-16:0, 2-16:1) acyltransferase, ER membrane
   diglyceride (1-16:0, 2-16:1) + phosphatidylcholine (1-16:0, 2-16:1) <=> triglyceride (1-16:0, 2-16:1, 3-16:1) + 1-acylglycerophosphocholine (16:0)  (cytoplasm)
   Genes: LRO1 [YNR008W]

27. PC (1-16:1, 2-16:1) diacylglycerol (1-16:0, 2-16:1) acyltransferase, ER membrane
   diglyceride (1-16:0, 2-16:1) + phosphatidylcholine (1-16:1, 2-16:1) <=> triglyceride (1-16:0, 2-16:1, 3-16:1) + 1-acylglycerophosphocholine (16:1)  (cytoplasm)
   Genes: LRO1 [YNR008W]

28. PC (1-18:0, 2-16:1) diacylglycerol (1-16:0, 2-16:1) acyltransferase, ER membrane
   diglyceride (1-16:0, 2-16:1) + phosphatidylcholine (1-18:0, 2-16:1) <=> triglyceride (1-16:0, 2-16:1, 3-16:1) + 1-acylglycerophosphocholine (18:0)  (cytoplasm)
   Genes: LRO1 [YNR008W]

29. PC (1-18:0, 2-18:1) diacylglycerol (1-16:0, 2-16:1) acyltransferase, ER membrane
   diglyceride (1-16:0, 2-16:1) + phosphatidylcholine (1-18:0, 2-18:1) <=> triglyceride (1-16:0, 2-16:1, 3-18:1) + 1-acylglycerophosphocholine (18:0)  (cytoplasm)
   Genes: LRO1 [YNR008W]

30. PE (1-16:0, 2-18:1) diacylglycerol (1-16:0, 2-16:1) acyltransferase, ER membrane
   diglyceride (1-16:0, 2-16:1) + phosphatidylethanolamine (1-16:0, 2-18:1) <=> triglyceride (1-16:0, 2-16:1, 3-18:1) + 1-acylglycerophosphoethanolamine (16:0)  (cytoplasm)
   Genes: LRO1 [YNR008W]

31. PE (1-16:1, 2-18:1) diacylglycerol (1-16:0, 2-16:1) acyltransferase, ER membrane
   diglyceride (1-16:0, 2-16:1) + phosphatidylethanolamine (1-16:1, 2-18:1) <=> triglyceride (1-16:0, 2-16:1, 3-18:1) + 1-acylglycerophosphoethanolamine (16:1)  (cytoplasm)
   Genes: LRO1 [YNR008W]

32. PE (1-18:0, 2-18:1) diacylglycerol (1-16:0, 2-16:1) acyltransferase, ER membrane
   diglyceride (1-16:0, 2-16:1) + phosphatidylethanolamine (1-18:0, 2-18:1) <=> triglyceride (1-16:0, 2-16:1, 3-18:1) + 1-acylglycerophosphoethanolamine (18:0)  (cytoplasm)
   Genes: LRO1 [YNR008W]

33. PE (1-18:1, 2-18:1) diacylglycerol (1-16:0, 2-16:1) acyltransferase, ER membrane
   diglyceride (1-16:0, 2-16:1) + phosphatidylethanolamine (1-18:1, 2-18:1) <=> triglyceride (1-16:0, 2-16:1, 3-18:1) + 1-acylglycerophosphoethanolamine (18:1)  (cytoplasm)
   Genes: LRO1 [YNR008W]

34. PC (1-16:0, 2-18:1) diacylglycerol (1-16:0, 2-16:1) acyltransferase, ER membrane
   diglyceride (1-16:0, 2-16:1) + phosphatidylcholine (1-16:0, 2-18:1) <=> triglyceride (1-16:0, 2-16:1, 3-18:1) + 1-acylglycerophosphocholine (16:0)  (cytoplasm)
   Genes: LRO1 [YNR008W]

35. PC (1-16:1, 2-18:1) diacylglycerol (1-16:0, 2-16:1) acyltransferase, ER membrane
   diglyceride (1-16:0, 2-16:1) + phosphatidylcholine (1-16:1, 2-18:1) <=> triglyceride (1-16:0, 2-16:1, 3-18:1) + 1-acylglycerophosphocholine (16:1)  (cytoplasm)
   Genes: LRO1 [YNR008W]

36. PC (1-18:1, 2-18:1) diacylglycerol (1-16:0, 2-16:1) acyltransferase, ER membrane
   diglyceride (1-16:0, 2-16:1) + phosphatidylcholine (1-18:1, 2-18:1) <=> triglyceride (1-16:0, 2-16:1, 3-18:1) + 1-acylglycerophosphocholine (18:1)  (cytoplasm)
   Genes: LRO1 [YNR008W]

37. PC (1-18:1, 2-18:1) diacylglycerol (1-16:1, 2-16:1) acyltransferase, ER membrane
   diglyceride (1-16:1, 2-16:1) + phosphatidylcholine (1-18:1, 2-18:1) <=> triglyceride (1-16:1, 2-16:1, 3-18:1) + 1-acylglycerophosphocholine (18:1)  (cytoplasm)
   Genes: LRO1 [YNR008W]

38. PE (1-16:0, 2-18:1) diacylglycerol (1-16:1, 2-16:1) acyltransferase, ER membrane
   diglyceride (1-16:1, 2-16:1) + phosphatidylethanolamine (1-16:0, 2-18:1) <=> triglyceride (1-16:1, 2-16:1, 3-18:1) + 1-acylglycerophosphoethanolamine (16:0)  (cytoplasm)
   Genes: LRO1 [YNR008W]

39. PE (1-16:1, 2-18:1) diacylglycerol (1-16:1, 2-16:1) acyltransferase, ER membrane
   diglyceride (1-16:1, 2-16:1) + phosphatidylethanolamine (1-16:1, 2-18:1) <=> triglyceride (1-16:1, 2-16:1, 3-18:1) + 1-acylglycerophosphoethanolamine (16:1)  (cytoplasm)
   Genes: LRO1 [YNR008W]

40. PE (1-18:0, 2-18:1) diacylglycerol (1-16:1, 2-16:1) acyltransferase, ER membrane
   diglyceride (1-16:1, 2-16:1) + phosphatidylethanolamine (1-18:0, 2-18:1) <=> triglyceride (1-16:1, 2-16:1, 3-18:1) + 1-acylglycerophosphoethanolamine (18:0)  (cytoplasm)
   Genes: LRO1 [YNR008W]

41. PE (1-18:1, 2-18:1) diacylglycerol (1-16:1, 2-16:1) acyltransferase, ER membrane
   diglyceride (1-16:1, 2-16:1) + phosphatidylethanolamine (1-18:1, 2-18:1) <=> triglyceride (1-16:1, 2-16:1, 3-18:1) + 1-acylglycerophosphoethanolamine (18:1)  (cytoplasm)
   Genes: LRO1 [YNR008W]

42. PC (1-16:0, 2-18:1) diacylglycerol (1-16:1, 2-16:1) acyltransferase, ER membrane
   diglyceride (1-16:1, 2-16:1) + phosphatidylcholine (1-16:0, 2-18:1) <=> triglyceride (1-16:1, 2-16:1, 3-18:1) + 1-acylglycerophosphocholine (16:0)  (cytoplasm)
   Genes: LRO1 [YNR008W]

43. PC (1-16:1, 2-18:1) diacylglycerol (1-16:1, 2-16:1) acyltransferase, ER membrane
   diglyceride (1-16:1, 2-16:1) + phosphatidylcholine (1-16:1, 2-18:1) <=> triglyceride (1-16:1, 2-16:1, 3-18:1) + 1-acylglycerophosphocholine (16:1)  (cytoplasm)
   Genes: LRO1 [YNR008W]

44. PC (1-18:0, 2-18:1) diacylglycerol (1-16:1, 2-16:1) acyltransferase, ER membrane
   diglyceride (1-16:1, 2-16:1) + phosphatidylcholine (1-18:0, 2-18:1) <=> triglyceride (1-16:1, 2-16:1, 3-18:1) + 1-acylglycerophosphocholine (18:0)  (cytoplasm)
   Genes: LRO1 [YNR008W]

45. PC (1-18:0, 2-16:1) diacylglycerol (1-18:0, 2-16:1) acyltransferase, ER membrane
   diglyceride (1-18:0, 2-16:1) + phosphatidylcholine (1-18:0, 2-16:1) <=> triglyceride (1-18:0, 2-16:1, 3-16:1) + 1-acylglycerophosphocholine (18:0)  (cytoplasm)
   Genes: LRO1 [YNR008W]

46. PE (1-16:0, 2-16:1) diacylglycerol (1-18:0, 2-16:1) acyltransferase, ER membrane
   diglyceride (1-18:0, 2-16:1) + phosphatidylethanolamine (1-16:0, 2-16:1) <=> triglyceride (1-18:0, 2-16:1, 3-16:1) + 1-acylglycerophosphoethanolamine (16:0)  (cytoplasm)
   Genes: LRO1 [YNR008W]

47. PE (1-16:1, 2-16:1) diacylglycerol (1-18:0, 2-16:1) acyltransferase, ER membrane
   diglyceride (1-18:0, 2-16:1) + phosphatidylethanolamine (1-16:1, 2-16:1) <=> triglyceride (1-18:0, 2-16:1, 3-16:1) + 1-acylglycerophosphoethanolamine (16:1)  (cytoplasm)
   Genes: LRO1 [YNR008W]

48. PE (1-18:0, 2-16:1) diacylglycerol (1-18:0, 2-16:1) acyltransferase, ER membrane
   diglyceride (1-18:0, 2-16:1) + phosphatidylethanolamine (1-18:0, 2-16:1) <=> triglyceride (1-18:0, 2-16:1, 3-16:1) + 1-acylglycerophosphoethanolamine (18:0)  (cytoplasm)
   Genes: LRO1 [YNR008W]

49. PE (1-18:1, 2-16:1) diacylglycerol (1-18:0, 2-16:1) acyltransferase, ER membrane
   diglyceride (1-18:0, 2-16:1) + phosphatidylethanolamine (1-18:1, 2-16:1) <=> triglyceride (1-18:0, 2-16:1, 3-16:1) + 1-acylglycerophosphoethanolamine (18:1)  (cytoplasm)
   Genes: LRO1 [YNR008W]

50. PC (1-16:0, 2-16:1) diacylglycerol (1-18:0, 2-16:1) acyltransferase, ER membrane
   diglyceride (1-18:0, 2-16:1) + phosphatidylcholine (1-16:0, 2-16:1) <=> triglyceride (1-18:0, 2-16:1, 3-16:1) + 1-acylglycerophosphocholine (16:0)  (cytoplasm)
   Genes: LRO1 [YNR008W]

51. PC (1-16:1, 2-16:1) diacylglycerol (1-18:0, 2-16:1) acyltransferase, ER membrane
   diglyceride (1-18:0, 2-16:1) + phosphatidylcholine (1-16:1, 2-16:1) <=> triglyceride (1-18:0, 2-16:1, 3-16:1) + 1-acylglycerophosphocholine (16:1)  (cytoplasm)
   Genes: LRO1 [YNR008W]

52. PC (1-18:1, 2-16:1) diacylglycerol (1-18:0, 2-16:1) acyltransferase, ER membrane
   diglyceride (1-18:0, 2-16:1) + phosphatidylcholine (1-18:1, 2-16:1) <=> triglyceride (1-18:0, 2-16:1, 3-16:1) + 1-acylglycerophosphocholine (18:1)  (cytoplasm)
   Genes: LRO1 [YNR008W]

53. PC (1-18:1, 2-18:1) diacylglycerol (1-18:0, 2-16:1) acyltransferase, ER membrane
   diglyceride (1-18:0, 2-16:1) + phosphatidylcholine (1-18:1, 2-18:1) <=> triglyceride (1-18:0, 2-16:1, 3-18:1) + 1-acylglycerophosphocholine (18:1)  (cytoplasm)
   Genes: LRO1 [YNR008W]

54. PE (1-16:0, 2-18:1) diacylglycerol (1-18:0, 2-16:1) acyltransferase, ER membrane
   diglyceride (1-18:0, 2-16:1) + phosphatidylethanolamine (1-16:0, 2-18:1) <=> triglyceride (1-18:0, 2-16:1, 3-18:1) + 1-acylglycerophosphoethanolamine (16:0)  (cytoplasm)
   Genes: LRO1 [YNR008W]

55. PE (1-16:1, 2-18:1) diacylglycerol (1-18:0, 2-16:1) acyltransferase, ER membrane
   diglyceride (1-18:0, 2-16:1) + phosphatidylethanolamine (1-16:1, 2-18:1) <=> triglyceride (1-18:0, 2-16:1, 3-18:1) + 1-acylglycerophosphoethanolamine (16:1)  (cytoplasm)
   Genes: LRO1 [YNR008W]

56. PE (1-18:0, 2-18:1) diacylglycerol (1-18:0, 2-16:1) acyltransferase, ER membrane
   diglyceride (1-18:0, 2-16:1) + phosphatidylethanolamine (1-18:0, 2-18:1) <=> triglyceride (1-18:0, 2-16:1, 3-18:1) + 1-acylglycerophosphoethanolamine (18:0)  (cytoplasm)
   Genes: LRO1 [YNR008W]

57. PE (1-18:1, 2-18:1) diacylglycerol (1-18:0, 2-16:1) acyltransferase, ER membrane
   diglyceride (1-18:0, 2-16:1) + phosphatidylethanolamine (1-18:1, 2-18:1) <=> triglyceride (1-18:0, 2-16:1, 3-18:1) + 1-acylglycerophosphoethanolamine (18:1)  (cytoplasm)
   Genes: LRO1 [YNR008W]

58. PC (1-16:0, 2-18:1) diacylglycerol (1-18:0, 2-16:1) acyltransferase, ER membrane
   diglyceride (1-18:0, 2-16:1) + phosphatidylcholine (1-16:0, 2-18:1) <=> triglyceride (1-18:0, 2-16:1, 3-18:1) + 1-acylglycerophosphocholine (16:0)  (cytoplasm)
   Genes: LRO1 [YNR008W]

59. PC (1-16:1, 2-18:1) diacylglycerol (1-18:0, 2-16:1) acyltransferase, ER membrane
   diglyceride (1-18:0, 2-16:1) + phosphatidylcholine (1-16:1, 2-18:1) <=> triglyceride (1-18:0, 2-16:1, 3-18:1) + 1-acylglycerophosphocholine (16:1)  (cytoplasm)
   Genes: LRO1 [YNR008W]

60. PC (1-18:0, 2-18:1) diacylglycerol (1-18:0, 2-16:1) acyltransferase, ER membrane
   diglyceride (1-18:0, 2-16:1) + phosphatidylcholine (1-18:0, 2-18:1) <=> triglyceride (1-18:0, 2-16:1, 3-18:1) + 1-acylglycerophosphocholine (18:0)  (cytoplasm)
   Genes: LRO1 [YNR008W]

61. PC (1-18:0, 2-16:1) diacylglycerol (1-18:1, 2-16:1) acyltransferase, ER membrane
   diglyceride (1-18:1, 2-16:1) + phosphatidylcholine (1-18:0, 2-16:1) <=> triglyceride (1-18:1, 2-16:1, 3-16:1) + 1-acylglycerophosphocholine (18:0)  (cytoplasm)
   Genes: LRO1 [YNR008W]

62. PE (1-16:0, 2-16:1) diacylglycerol (1-18:1, 2-16:1) acyltransferase, ER membrane
   diglyceride (1-18:1, 2-16:1) + phosphatidylethanolamine (1-16:0, 2-16:1) <=> triglyceride (1-18:1, 2-16:1, 3-16:1) + 1-acylglycerophosphoethanolamine (16:0)  (cytoplasm)
   Genes: LRO1 [YNR008W]

63. PE (1-16:1, 2-16:1) diacylglycerol (1-18:1, 2-16:1) acyltransferase, ER membrane
   diglyceride (1-18:1, 2-16:1) + phosphatidylethanolamine (1-16:1, 2-16:1) <=> triglyceride (1-18:1, 2-16:1, 3-16:1) + 1-acylglycerophosphoethanolamine (16:1)  (cytoplasm)
   Genes: LRO1 [YNR008W]

64. PE (1-18:0, 2-16:1) diacylglycerol (1-18:1, 2-16:1) acyltransferase, ER membrane
   diglyceride (1-18:1, 2-16:1) + phosphatidylethanolamine (1-18:0, 2-16:1) <=> triglyceride (1-18:1, 2-16:1, 3-16:1) + 1-acylglycerophosphoethanolamine (18:0)  (cytoplasm)
   Genes: LRO1 [YNR008W]

65. PE (1-18:1, 2-16:1) diacylglycerol (1-18:1, 2-16:1) acyltransferase, ER membrane
   diglyceride (1-18:1, 2-16:1) + phosphatidylethanolamine (1-18:1, 2-16:1) <=> triglyceride (1-18:1, 2-16:1, 3-16:1) + 1-acylglycerophosphoethanolamine (18:1)  (cytoplasm)
   Genes: LRO1 [YNR008W]

66. PC (1-16:0, 2-16:1) diacylglycerol (1-18:1, 2-16:1) acyltransferase, ER membrane
   diglyceride (1-18:1, 2-16:1) + phosphatidylcholine (1-16:0, 2-16:1) <=> triglyceride (1-18:1, 2-16:1, 3-16:1) + 1-acylglycerophosphocholine (16:0)  (cytoplasm)
   Genes: LRO1 [YNR008W]

67. PC (1-16:1, 2-16:1) diacylglycerol (1-18:1, 2-16:1) acyltransferase, ER membrane
   diglyceride (1-18:1, 2-16:1) + phosphatidylcholine (1-16:1, 2-16:1) <=> triglyceride (1-18:1, 2-16:1, 3-16:1) + 1-acylglycerophosphocholine (16:1)  (cytoplasm)
   Genes: LRO1 [YNR008W]

68. PC (1-18:1, 2-16:1) diacylglycerol (1-18:1, 2-16:1) acyltransferase, ER membrane
   diglyceride (1-18:1, 2-16:1) + phosphatidylcholine (1-18:1, 2-16:1) <=> triglyceride (1-18:1, 2-16:1, 3-16:1) + 1-acylglycerophosphocholine (18:1)  (cytoplasm)
   Genes: LRO1 [YNR008W]

69. PC (1-18:1, 2-18:1) diacylglycerol (1-18:1, 2-16:1) acyltransferase, ER membrane
   diglyceride (1-18:1, 2-16:1) + phosphatidylcholine (1-18:1, 2-18:1) <=> triglyceride (1-18:1, 2-16:1, 3-18:1) + 1-acylglycerophosphocholine (18:1)  (cytoplasm)
   Genes: LRO1 [YNR008W]

70. PE (1-16:0, 2-18:1) diacylglycerol (1-18:1, 2-16:1) acyltransferase, ER membrane
   diglyceride (1-18:1, 2-16:1) + phosphatidylethanolamine (1-16:0, 2-18:1) <=> triglyceride (1-18:1, 2-16:1, 3-18:1) + 1-acylglycerophosphoethanolamine (16:0)  (cytoplasm)
   Genes: LRO1 [YNR008W]

71. PE (1-16:1, 2-18:1) diacylglycerol (1-18:1, 2-16:1) acyltransferase, ER membrane
   diglyceride (1-18:1, 2-16:1) + phosphatidylethanolamine (1-16:1, 2-18:1) <=> triglyceride (1-18:1, 2-16:1, 3-18:1) + 1-acylglycerophosphoethanolamine (16:1)  (cytoplasm)
   Genes: LRO1 [YNR008W]

72. PE (1-18:0, 2-18:1) diacylglycerol (1-18:1, 2-16:1) acyltransferase, ER membrane
   diglyceride (1-18:1, 2-16:1) + phosphatidylethanolamine (1-18:0, 2-18:1) <=> triglyceride (1-18:1, 2-16:1, 3-18:1) + 1-acylglycerophosphoethanolamine (18:0)  (cytoplasm)
   Genes: LRO1 [YNR008W]

73. PE (1-18:1, 2-18:1) diacylglycerol (1-18:1, 2-16:1) acyltransferase, ER membrane
   diglyceride (1-18:1, 2-16:1) + phosphatidylethanolamine (1-18:1, 2-18:1) <=> triglyceride (1-18:1, 2-16:1, 3-18:1) + 1-acylglycerophosphoethanolamine (18:1)  (cytoplasm)
   Genes: LRO1 [YNR008W]

74. PC (1-16:0, 2-18:1) diacylglycerol (1-18:1, 2-16:1) acyltransferase, ER membrane
   diglyceride (1-18:1, 2-16:1) + phosphatidylcholine (1-16:0, 2-18:1) <=> triglyceride (1-18:1, 2-16:1, 3-18:1) + 1-acylglycerophosphocholine (16:0)  (cytoplasm)
   Genes: LRO1 [YNR008W]

75. PC (1-16:1, 2-18:1) diacylglycerol (1-18:1, 2-16:1) acyltransferase, ER membrane
   diglyceride (1-18:1, 2-16:1) + phosphatidylcholine (1-16:1, 2-18:1) <=> triglyceride (1-18:1, 2-16:1, 3-18:1) + 1-acylglycerophosphocholine (16:1)  (cytoplasm)
   Genes: LRO1 [YNR008W]

76. PC (1-18:0, 2-18:1) diacylglycerol (1-18:1, 2-16:1) acyltransferase, ER membrane
   diglyceride (1-18:1, 2-16:1) + phosphatidylcholine (1-18:0, 2-18:1) <=> triglyceride (1-18:1, 2-16:1, 3-18:1) + 1-acylglycerophosphocholine (18:0)  (cytoplasm)
   Genes: LRO1 [YNR008W]

77. PC (1-18:0, 2-16:1) diacylglycerol (1-16:0, 2-18:1) acyltransferase, ER membrane
   diglyceride (1-16:0, 2-18:1) + phosphatidylcholine (1-18:0, 2-16:1) <=> triglyceride (1-16:0, 2-18:1, 3-16:1) + 1-acylglycerophosphocholine (18:0)  (cytoplasm)
   Genes: LRO1 [YNR008W]

78. PE (1-16:0, 2-16:1) diacylglycerol (1-16:0, 2-18:1) acyltransferase, ER membrane
   diglyceride (1-16:0, 2-18:1) + phosphatidylethanolamine (1-16:0, 2-16:1) <=> triglyceride (1-16:0, 2-18:1, 3-16:1) + 1-acylglycerophosphoethanolamine (16:0)  (cytoplasm)
   Genes: LRO1 [YNR008W]

79. PE (1-16:1, 2-16:1) diacylglycerol (1-16:0, 2-18:1) acyltransferase, ER membrane
   diglyceride (1-16:0, 2-18:1) + phosphatidylethanolamine (1-16:1, 2-16:1) <=> triglyceride (1-16:0, 2-18:1, 3-16:1) + 1-acylglycerophosphoethanolamine (16:1)  (cytoplasm)
   Genes: LRO1 [YNR008W]

80. PE (1-18:0, 2-16:1) diacylglycerol (1-16:0, 2-18:1) acyltransferase, ER membrane
   diglyceride (1-16:0, 2-18:1) + phosphatidylethanolamine (1-18:0, 2-16:1) <=> triglyceride (1-16:0, 2-18:1, 3-16:1) + 1-acylglycerophosphoethanolamine (18:0)  (cytoplasm)
   Genes: LRO1 [YNR008W]

81. PE (1-18:1, 2-16:1) diacylglycerol (1-16:0, 2-18:1) acyltransferase, ER membrane
   diglyceride (1-16:0, 2-18:1) + phosphatidylethanolamine (1-18:1, 2-16:1) <=> triglyceride (1-16:0, 2-18:1, 3-16:1) + 1-acylglycerophosphoethanolamine (18:1)  (cytoplasm)
   Genes: LRO1 [YNR008W]

82. PC (1-16:0, 2-16:1) diacylglycerol (1-16:0, 2-18:1) acyltransferase, ER membrane
   diglyceride (1-16:0, 2-18:1) + phosphatidylcholine (1-16:0, 2-16:1) <=> triglyceride (1-16:0, 2-18:1, 3-16:1) + 1-acylglycerophosphocholine (16:0)  (cytoplasm)
   Genes: LRO1 [YNR008W]

83. PC (1-16:1, 2-16:1) diacylglycerol (1-16:0, 2-18:1) acyltransferase, ER membrane
   diglyceride (1-16:0, 2-18:1) + phosphatidylcholine (1-16:1, 2-16:1) <=> triglyceride (1-16:0, 2-18:1, 3-16:1) + 1-acylglycerophosphocholine (16:1)  (cytoplasm)
   Genes: LRO1 [YNR008W]

84. PC (1-18:1, 2-16:1) diacylglycerol (1-16:0, 2-18:1) acyltransferase, ER membrane
   diglyceride (1-16:0, 2-18:1) + phosphatidylcholine (1-18:1, 2-16:1) <=> triglyceride (1-16:0, 2-18:1, 3-16:1) + 1-acylglycerophosphocholine (18:1)  (cytoplasm)
   Genes: LRO1 [YNR008W]

85. PC (1-18:1, 2-18:1) diacylglycerol (1-16:0, 2-18:1) acyltransferase, ER membrane
   diglyceride (1-16:0, 2-18:1) + phosphatidylcholine (1-18:1, 2-18:1) <=> triglyceride (1-16:0, 2-18:1, 3-18:1) + 1-acylglycerophosphocholine (18:1)  (cytoplasm)
   Genes: LRO1 [YNR008W]

86. PE (1-16:0, 2-18:1) diacylglycerol (1-16:0, 2-18:1) acyltransferase, ER membrane
   diglyceride (1-16:0, 2-18:1) + phosphatidylethanolamine (1-16:0, 2-18:1) <=> triglyceride (1-16:0, 2-18:1, 3-18:1) + 1-acylglycerophosphoethanolamine (16:0)  (cytoplasm)
   Genes: LRO1 [YNR008W]

87. PE (1-16:1, 2-18:1) diacylglycerol (1-16:0, 2-18:1) acyltransferase, ER membrane
   diglyceride (1-16:0, 2-18:1) + phosphatidylethanolamine (1-16:1, 2-18:1) <=> triglyceride (1-16:0, 2-18:1, 3-18:1) + 1-acylglycerophosphoethanolamine (16:1)  (cytoplasm)
   Genes: LRO1 [YNR008W]

88. PE (1-18:0, 2-18:1) diacylglycerol (1-16:0, 2-18:1) acyltransferase, ER membrane
   diglyceride (1-16:0, 2-18:1) + phosphatidylethanolamine (1-18:0, 2-18:1) <=> triglyceride (1-16:0, 2-18:1, 3-18:1) + 1-acylglycerophosphoethanolamine (18:0)  (cytoplasm)
   Genes: LRO1 [YNR008W]

89. PE (1-18:1, 2-18:1) diacylglycerol (1-16:0, 2-18:1) acyltransferase, ER membrane
   diglyceride (1-16:0, 2-18:1) + phosphatidylethanolamine (1-18:1, 2-18:1) <=> triglyceride (1-16:0, 2-18:1, 3-18:1) + 1-acylglycerophosphoethanolamine (18:1)  (cytoplasm)
   Genes: LRO1 [YNR008W]

90. PC (1-16:0, 2-18:1) diacylglycerol (1-16:0, 2-18:1) acyltransferase, ER membrane
   diglyceride (1-16:0, 2-18:1) + phosphatidylcholine (1-16:0, 2-18:1) <=> triglyceride (1-16:0, 2-18:1, 3-18:1) + 1-acylglycerophosphocholine (16:0)  (cytoplasm)
   Genes: LRO1 [YNR008W]

91. PC (1-16:1, 2-18:1) diacylglycerol (1-16:0, 2-18:1) acyltransferase, ER membrane
   diglyceride (1-16:0, 2-18:1) + phosphatidylcholine (1-16:1, 2-18:1) <=> triglyceride (1-16:0, 2-18:1, 3-18:1) + 1-acylglycerophosphocholine (16:1)  (cytoplasm)
   Genes: LRO1 [YNR008W]

92. PC (1-18:0, 2-18:1) diacylglycerol (1-16:0, 2-18:1) acyltransferase, ER membrane
   diglyceride (1-16:0, 2-18:1) + phosphatidylcholine (1-18:0, 2-18:1) <=> triglyceride (1-16:0, 2-18:1, 3-18:1) + 1-acylglycerophosphocholine (18:0)  (cytoplasm)
   Genes: LRO1 [YNR008W]

93. PC (1-18:0, 2-16:1) diacylglycerol (1-16:1, 2-18:1) acyltransferase, ER membrane
   diglyceride (1-16:1, 2-18:1) + phosphatidylcholine (1-18:0, 2-16:1) <=> triglyceride (1-16:1, 2-18:1, 3-16:1) + 1-acylglycerophosphocholine (18:0)  (cytoplasm)
   Genes: LRO1 [YNR008W]

94. PE (1-16:0, 2-16:1) diacylglycerol (1-16:1, 2-18:1) acyltransferase, ER membrane
   diglyceride (1-16:1, 2-18:1) + phosphatidylethanolamine (1-16:0, 2-16:1) <=> triglyceride (1-16:1, 2-18:1, 3-16:1) + 1-acylglycerophosphoethanolamine (16:0)  (cytoplasm)
   Genes: LRO1 [YNR008W]

95. PE (1-16:1, 2-16:1) diacylglycerol (1-16:1, 2-18:1) acyltransferase, ER membrane
   diglyceride (1-16:1, 2-18:1) + phosphatidylethanolamine (1-16:1, 2-16:1) <=> triglyceride (1-16:1, 2-18:1, 3-16:1) + 1-acylglycerophosphoethanolamine (16:1)  (cytoplasm)
   Genes: LRO1 [YNR008W]

96. PE (1-18:0, 2-16:1) diacylglycerol (1-16:1, 2-18:1) acyltransferase, ER membrane
   diglyceride (1-16:1, 2-18:1) + phosphatidylethanolamine (1-18:0, 2-16:1) <=> triglyceride (1-16:1, 2-18:1, 3-16:1) + 1-acylglycerophosphoethanolamine (18:0)  (cytoplasm)
   Genes: LRO1 [YNR008W]

97. PE (1-18:1, 2-16:1) diacylglycerol (1-16:1, 2-18:1) acyltransferase, ER membrane
   diglyceride (1-16:1, 2-18:1) + phosphatidylethanolamine (1-18:1, 2-16:1) <=> triglyceride (1-16:1, 2-18:1, 3-16:1) + 1-acylglycerophosphoethanolamine (18:1)  (cytoplasm)
   Genes: LRO1 [YNR008W]

98. PC (1-16:0, 2-16:1) diacylglycerol (1-16:1, 2-18:1) acyltransferase, ER membrane
   diglyceride (1-16:1, 2-18:1) + phosphatidylcholine (1-16:0, 2-16:1) <=> triglyceride (1-16:1, 2-18:1, 3-16:1) + 1-acylglycerophosphocholine (16:0)  (cytoplasm)
   Genes: LRO1 [YNR008W]

99. PC (1-16:1, 2-16:1) diacylglycerol (1-16:1, 2-18:1) acyltransferase, ER membrane
   diglyceride (1-16:1, 2-18:1) + phosphatidylcholine (1-16:1, 2-16:1) <=> triglyceride (1-16:1, 2-18:1, 3-16:1) + 1-acylglycerophosphocholine (16:1)  (cytoplasm)
   Genes: LRO1 [YNR008W]

100. PC (1-18:1, 2-16:1) diacylglycerol (1-16:1, 2-18:1) acyltransferase, ER membrane
   diglyceride (1-16:1, 2-18:1) + phosphatidylcholine (1-18:1, 2-16:1) <=> triglyceride (1-16:1, 2-18:1, 3-16:1) + 1-acylglycerophosphocholine (18:1)  (cytoplasm)
   Genes: LRO1 [YNR008W]

101. PC (1-18:1, 2-18:1) diacylglycerol (1-16:1, 2-18:1) acyltransferase, ER membrane
   diglyceride (1-16:1, 2-18:1) + phosphatidylcholine (1-18:1, 2-18:1) <=> triglyceride (1-16:1, 2-18:1, 3-18:1) + 1-acylglycerophosphocholine (18:1)  (cytoplasm)
   Genes: LRO1 [YNR008W]

102. PE (1-16:0, 2-18:1) diacylglycerol (1-16:1, 2-18:1) acyltransferase, ER membrane
   diglyceride (1-16:1, 2-18:1) + phosphatidylethanolamine (1-16:0, 2-18:1) <=> triglyceride (1-16:1, 2-18:1, 3-18:1) + 1-acylglycerophosphoethanolamine (16:0)  (cytoplasm)
   Genes: LRO1 [YNR008W]

103. PE (1-16:1, 2-18:1) diacylglycerol (1-16:1, 2-18:1) acyltransferase, ER membrane
   diglyceride (1-16:1, 2-18:1) + phosphatidylethanolamine (1-16:1, 2-18:1) <=> triglyceride (1-16:1, 2-18:1, 3-18:1) + 1-acylglycerophosphoethanolamine (16:1)  (cytoplasm)
   Genes: LRO1 [YNR008W]

104. PE (1-18:0, 2-18:1) diacylglycerol (1-16:1, 2-18:1) acyltransferase, ER membrane
   diglyceride (1-16:1, 2-18:1) + phosphatidylethanolamine (1-18:0, 2-18:1) <=> triglyceride (1-16:1, 2-18:1, 3-18:1) + 1-acylglycerophosphoethanolamine (18:0)  (cytoplasm)
   Genes: LRO1 [YNR008W]

105. PE (1-18:1, 2-18:1) diacylglycerol (1-16:1, 2-18:1) acyltransferase, ER membrane
   diglyceride (1-16:1, 2-18:1) + phosphatidylethanolamine (1-18:1, 2-18:1) <=> triglyceride (1-16:1, 2-18:1, 3-18:1) + 1-acylglycerophosphoethanolamine (18:1)  (cytoplasm)
   Genes: LRO1 [YNR008W]

106. PC (1-16:0, 2-18:1) diacylglycerol (1-16:1, 2-18:1) acyltransferase, ER membrane
   diglyceride (1-16:1, 2-18:1) + phosphatidylcholine (1-16:0, 2-18:1) <=> triglyceride (1-16:1, 2-18:1, 3-18:1) + 1-acylglycerophosphocholine (16:0)  (cytoplasm)
   Genes: LRO1 [YNR008W]

107. PC (1-16:1, 2-18:1) diacylglycerol (1-16:1, 2-18:1) acyltransferase, ER membrane
   diglyceride (1-16:1, 2-18:1) + phosphatidylcholine (1-16:1, 2-18:1) <=> triglyceride (1-16:1, 2-18:1, 3-18:1) + 1-acylglycerophosphocholine (16:1)  (cytoplasm)
   Genes: LRO1 [YNR008W]

108. PC (1-18:0, 2-18:1) diacylglycerol (1-16:1, 2-18:1) acyltransferase, ER membrane
   diglyceride (1-16:1, 2-18:1) + phosphatidylcholine (1-18:0, 2-18:1) <=> triglyceride (1-16:1, 2-18:1, 3-18:1) + 1-acylglycerophosphocholine (18:0)  (cytoplasm)
   Genes: LRO1 [YNR008W]

109. PC (1-18:0, 2-16:1) diacylglycerol (1-18:0, 2-18:1) acyltransferase, ER membrane
   diglyceride (1-18:0, 2-18:1) + phosphatidylcholine (1-18:0, 2-16:1) <=> triglyceride (1-18:0, 2-18:1, 3-16:1) + 1-acylglycerophosphocholine (18:0)  (cytoplasm)
   Genes: LRO1 [YNR008W]

110. PE (1-16:0, 2-16:1) diacylglycerol (1-18:0, 2-18:1) acyltransferase, ER membrane
   diglyceride (1-18:0, 2-18:1) + phosphatidylethanolamine (1-16:0, 2-16:1) <=> triglyceride (1-18:0, 2-18:1, 3-16:1) + 1-acylglycerophosphoethanolamine (16:0)  (cytoplasm)
   Genes: LRO1 [YNR008W]

111. PE (1-16:1, 2-16:1) diacylglycerol (1-18:0, 2-18:1) acyltransferase, ER membrane
   diglyceride (1-18:0, 2-18:1) + phosphatidylethanolamine (1-16:1, 2-16:1) <=> triglyceride (1-18:0, 2-18:1, 3-16:1) + 1-acylglycerophosphoethanolamine (16:1)  (cytoplasm)
   Genes: LRO1 [YNR008W]

112. PE (1-18:0, 2-16:1) diacylglycerol (1-18:0, 2-18:1) acyltransferase, ER membrane
   diglyceride (1-18:0, 2-18:1) + phosphatidylethanolamine (1-18:0, 2-16:1) <=> triglyceride (1-18:0, 2-18:1, 3-16:1) + 1-acylglycerophosphoethanolamine (18:0)  (cytoplasm)
   Genes: LRO1 [YNR008W]

113. PE (1-18:1, 2-16:1) diacylglycerol (1-18:0, 2-18:1) acyltransferase, ER membrane
   diglyceride (1-18:0, 2-18:1) + phosphatidylethanolamine (1-18:1, 2-16:1) <=> triglyceride (1-18:0, 2-18:1, 3-16:1) + 1-acylglycerophosphoethanolamine (18:1)  (cytoplasm)
   Genes: LRO1 [YNR008W]

114. PC (1-16:0, 2-16:1) diacylglycerol (1-18:0, 2-18:1) acyltransferase, ER membrane
   diglyceride (1-18:0, 2-18:1) + phosphatidylcholine (1-16:0, 2-16:1) <=> triglyceride (1-18:0, 2-18:1, 3-16:1) + 1-acylglycerophosphocholine (16:0)  (cytoplasm)
   Genes: LRO1 [YNR008W]

115. PC (1-16:1, 2-16:1) diacylglycerol (1-18:0, 2-18:1) acyltransferase, ER membrane
   diglyceride (1-18:0, 2-18:1) + phosphatidylcholine (1-16:1, 2-16:1) <=> triglyceride (1-18:0, 2-18:1, 3-16:1) + 1-acylglycerophosphocholine (16:1)  (cytoplasm)
   Genes: LRO1 [YNR008W]

116. PC (1-18:1, 2-16:1) diacylglycerol (1-18:0, 2-18:1) acyltransferase, ER membrane
   diglyceride (1-18:0, 2-18:1) + phosphatidylcholine (1-18:1, 2-16:1) <=> triglyceride (1-18:0, 2-18:1, 3-16:1) + 1-acylglycerophosphocholine (18:1)  (cytoplasm)
   Genes: LRO1 [YNR008W]